Organism: Homo sapiens
Category: Metabolite Pathway / Metabolic

## Description
A triglyceride (TG, triacylglycerol, TAG, or triacylglyceride) is an ester derived from glycerol and three fatty acids. Triglycerides are the main constituents of body fat in humans and other animals, as well as vegetable fat. They are also present in the blood to enable the bidirectional transference of adipose fat and blood glucose from the liver, and are a major component of human skin oils. (Wikipedia) De novo biosynthesis of triglycerides is also known as the phosphatidic acid pathway, and it is mainly associated with the liver and adipose tissue. All membrane-localized enzymes are coloured dark green in the image. First, dihydroxyacetone phosphate (or glycerone phosphate) from glycolysis is used by the cytosolic enzyme glycerol-3-phosphate dehydrogenase [NAD(+)] to synthesize sn-glycerol 3-phosphate. Second, the mitochondrial outer membrane enzyme glycerol-3-phosphate acyltransferase esterifies an acyl-group to the sn-1 position of sn-glycerol 3-phosphate to form 1-acyl-sn-glycerol 3-phosphate (lysophosphatidic acid or LPA). The next three steps are localized to the endoplasmic reticulum membrane. The enzyme 1-acyl-sn-glycerol-3-phosphate acyltransferase converts LPA into phosphatidic acid (1,2-diacyl-sn-glycerol 3-phosphate) by esterifying an acyl-group to the sn-2 position of the glycerol backbone. Next, magnesium-dependent phosphatidate phosphatase catalyzes the conversion of phosphatidic acid into diacylglycerol. Last, the enzyme diacylglycerol O-acyltransferase synthesizes triacylglycerol from diacylglycerol and a fatty acyl-CoA.

## Proteins
Glycerol-3-phosphate acyltransferase 1, mitochondrial (GPAM, Q9HCL2); Glycerol-3-phosphate dehydrogenase [NAD(+)], cytoplasmic (GPD1, P21695); 1-acyl-sn-glycerol-3-phosphate acyltransferase alpha (AGPAT1, Q99943); Diacylglycerol O-acyltransferase 1 (DGAT1, O75907); Phosphatidate phosphatase LPIN1 (LPIN1, Q14693)

## Metabolites
Coenzyme A; DG(18:1(9Z)/20:2(11Z,14Z)/0:0); Dihydroxyacetone phosphate; Eicosadienoyl-CoA; Glycerol 3-phosphate; Hydrogen Ion; LPA(18:1(9Z)/0:0); Linoleoyl-CoA; NAD; NADH; Oleoyl-CoA; PA(18:1(9Z)/20:2(11Z,14Z)); Phosphate; TG(18:1(9Z)/20:2(11Z,14Z)/18:2(9Z,12Z)); Water

## Reactions
1. NADH + Dihydroxyacetone phosphate + Hydrogen Ion => NAD + Glycerol 3-phosphate; enzyme: Glycerol-3-phosphate dehydrogenase [NAD(+)], cytoplasmic (GPD1)
2. Oleoyl-CoA + Glycerol 3-phosphate => Coenzyme A + LPA(18:1(9Z)/0:0); enzyme: Glycerol-3-phosphate acyltransferase 1, mitochondrial (GPAM)
3. LPA(18:1(9Z)/0:0) + Eicosadienoyl-CoA => Coenzyme A + PA(18:1(9Z)/20:2(11Z,14Z)); enzyme: 1-acyl-sn-glycerol-3-phosphate acyltransferase alpha (AGPAT1)
4. Water + PA(18:1(9Z)/20:2(11Z,14Z)) => DG(18:1(9Z)/20:2(11Z,14Z)/0:0) + Phosphate; enzyme: Phosphatidate phosphatase LPIN1 (LPIN1)
5. Linoleoyl-CoA + DG(18:1(9Z)/20:2(11Z,14Z)/0:0) => Coenzyme A + TG(18:1(9Z)/20:2(11Z,14Z)/18:2(9Z,12Z)); enzyme: Diacylglycerol O-acyltransferase 1 (DGAT1)

## Linked pathways
Glycolysis via Dihydroxyacetone phosphate

## References
PMID 18238778, PMID 21873652, PMID 16214399, PMID 8944226, PMID 24549054, PMID 7772607, PMID 14702039, PMID 17974005

Pathway: De Novo Triacylglycerol Biosynthesis TG(18:1(9Z)/20:2(11Z,14Z)/18:2(9Z,12Z)) (SMP0033159, PW034061)